Phenylobacterium-zucineum (paromita98/RECONSTRUCTION-OF-GENOME-SCALE-METABOLIC-MODEL): photorespiration III
Organism: Phenylobacterium zucineum
7 reactions and 5 genes.

1. Glycolate:NAD+ oxidoreductase (rxn00512_c0), EC 1.1.1.26
   NAD + Glycolate => H+ + Glyoxalate + NADH  (cytosol)
   Genes: NC_011144_1_26441_27406
   KEGG R00717; MetaNetX MNXR100331

2. D-Glycerate:NAD+ 2-oxidoreductase (rxn01011_c0), EC 1.1.1.26
   NAD + Glycerate <=> H+ + NADH + Hydroxypyruvate  (cytosol)
   Genes: NC_011144_1_2241126_2240239 or NC_011144_1_26441_27406
   KEGG R01388; MetaNetX MNXR100325

3. ATP:(R)-glycerate 2-phosphotransferase (rxn08647_c0), EC 2.7.1.165
   ATP + Glycerate => H+ + ADP + 2-Phospho-D-glycerate  (cytosol)
   KEGG R08572; MetaNetX MNXR100329

4. Glycolate oxidase (rxn08655_c0), EC 1.1.99.14
   Glycolate + Ubiquinone-8 => Glyoxalate + Ubiquinol-8  (cytosol)
   Genes: NC_011144_1_3441906_3440689 and NC_011144_1_3444520_3443075

5. Glycolate:(FAD) 2-oxidoreductase (rxn11933_c0), EC 1.1.99.14
   H+ + FAD + Glycolate => Glyoxalate + FADH2  (cytosol)
   Genes: NC_011144_1_3441906_3440689 and NC_011144_1_3444520_3443075

6. 5,10-Methylenetetrahydrofolate:glycine hydroxymethyltransferase (rxn00692_c0), EC 2.1.2.1
   H2O + Glycine + 5-10-Methylenetetrahydrofolate <=> L-Serine + Tetrahydrofolate  (cytosol)
   Genes: NC_011144_1_1880385_1879099
   KEGG R00945; MetaNetX MNXR100142

7. 5,10-methylenetetrahydromethanopterin:glycine hydroxymethyltransferase (rxn15964_c0), EC 2.1.2.1
   L-Serine + H4MPT => H2O + Glycine + 5,10-Methylenetetrahydromethanopterin  (cytosol)
   Genes: NC_011144_1_1880385_1879099

Genes: NC_011144_1_26441_27406, NC_011144_1_1880385_1879099, NC_011144_1_2241126_2240239, NC_011144_1_3441906_3440689, NC_011144_1_3444520_3443075